One subsystem of AGORA2 Streptococcus pneumoniae GA40028, a genome-scale metabolic model of Streptococcus pneumoniae GA40028, version 2.01: 13 reactions and 15 genes.

reaction | equation | compartment | EC | gene rule | PMID
N-Acetylneuraminate lyase | N-acetylneuraminate -> N-acetyl-D-mannosamine + Pyruvate | cytosol | 4.1.3.3 | CN80_RS10720 | -
N-Acetyl-D-Mannosamine Kinase | N-acetyl-D-mannosamine + ATP -> N-acetyl-D-mannosamine 6-phosphate(2-) + ADP + H+ | cytosol | 2.7.1.60 | CN80_RS10715 or CN80_RS13295 | -
N-acetylmannosamine 6-phosphate epimerase | N-acetyl-D-mannosamine 6-phosphate(2-) <-> N-acetyl-D-glucosamine 6-phosphate(2-) | cytosol | 5.1.3.9 | CN80_RS10760 | -
N-Acetylglucosamine-6-Phosphate Deacetylase | N-acetyl-D-glucosamine 6-phosphate(2-) + H2O -> Acetate + D-Glucosamine 6-phosphate | cytosol | 3.5.1.25 | CN80_RS12755 | -
Glucosamine-6-Phosphate Deaminase | D-Glucosamine 6-phosphate + H2O -> D-Fructose 6-phosphate + Ammonium | cytosol | 3.5.99.6 | CN80_RS07320 | -
Glutamine-Fructose-6-Phosphate Transaminase | D-Fructose 6-phosphate + L-glutamine -> D-Glucosamine 6-phosphate + L-glutamate | cytosol | 2.6.1.16 | CN80_RS04830 | -
Hexosaminidase | N,N-diacetylchitobiose + H2O <-> 2 N-acetyl-D-glucosamine | cytosol | 3.2.1.52 | CN80_RS03855 | -
CMP Sialic Acid Synthase | N-acetylneuraminate + CTP -> CMP-N-acetyl-beta-neuraminate(2-) + Diphosphate | cytosol | 2.7.7.43 | CN80_RS07150 | -
UDP-N-Acetylglucosamine Diphosphorylase | N-Acetyl-D-glucosamine 1-phosphate + H+ + UTP -> Diphosphate + UDP-N-acetyl-alpha-D-glucosamine(2-) | cytosol | 2.7.7.23 | 760803.3.1027_5_4.peg | -
UDP-N-acetylglucosamine 2-epimerase | UDP-N-acetyl-alpha-D-glucosamine(2-) <-> UDP-N-acetyl-D-mannosamine | cytosol | 5.1.3.14 | - | -
beta-1,4-N-acetylmannosaminyltransferase | UDP-N-acetyl-D-mannosamine + Undecaprenyl diphospho N-acetyl-glucosamine <-> N-Acetyl-beta-D-mannosaminyl-1,4-N-acetyl-D- glucosaminyldiphosphoundecaprenol + H+ + UDP | cytosol | 2.4.1.187 | - | -
UDP-N-Acetylglucosamine 4-Epimerase | UDP-N-acetyl-alpha-D-glucosamine(2-) <-> UDP-N-acetyl-D-galactosamine(2-) | cytosol | 5.1.3.7 | CN80_RS10370 or CN80_RS11490 or CN80_RS11660 | -
UDP-N-acetylglucosamine 1-carboxyvinyltransferase (EC 2.5.1.7) | Phosphoenolpyruvate + UDP-N-acetyl-alpha-D-glucosamine(2-) <-> phosphate + UDP-N-acetyl-3-O-(1-carboxyvinyl)-D-glucosamine | cytosol | 2.5.1.7 | CN80_RS12245 or CN80_RS08835 | -

Genes: CN80_RS10720, CN80_RS12755, CN80_RS03855, CN80_RS10760, CN80_RS10715, CN80_RS13295, CN80_RS07150, CN80_RS07320, CN80_RS04830, CN80_RS10370, CN80_RS11490, CN80_RS11660, CN80_RS12245, CN80_RS08835, 760803.3.1027_5_4.peg

Subsystem: Aminosugar metabolism